Glycosylphosphatidylinositol (GPI)-anchor biosynthesis in an organism or community that the file does not name
Subsystem of workspaceFinalTests12thSep (franciscozorrilla/Chalmers-iGEM2018), a genome-scale metabolic model of an organism or community that the file does not name. It holds 26 reactions.

- PI pool + UDP-N-acetylglucosamine => N-acetyl-D-glucosaminylphosphatidylinositol + UDP in the system. HMR_8379 (EC 2.4.1.198), no gene assigned.
- H2O + N-acetyl-D-glucosaminylphosphatidylinositol => 6-(alpha-D-glucosaminyl)-1-phosphatidyl-1D-myo-inositol + acetate in the system. HMR_8380 (EC 3.5.1.89), no gene assigned.
- 6-(alpha-D-glucosaminyl)-1-phosphatidyl-1D-myo-inositol + palmitoyl-CoA => CoA + glucosaminyl-acylphosphatidylinositol in the system. HMR_8381 (EC 2.3.-.-), no gene assigned.
- dolichyl-phosphate-D-mannose + glucosaminyl-acylphosphatidylinositol => dolichyl-phosphate + mgacpail heparan sulfate in the system. HMR_8383 (EC 2.4.1.-), no gene assigned.
- dolichyl-phosphate-D-mannose + mgacpail heparan sulfate => dolichyl-phosphate + m2gacpail heparan sulfate in the system. HMR_8384 (EC 2.4.1.-), no gene assigned.
- dolichyl-phosphate-D-mannose + m2gacpail heparan sulfate => dolichyl-phosphate + m3gacpail heparan sulfate in the system. HMR_8385 (EC 2.4.1.-), no gene assigned.
- m3gacpail heparan sulfate + PE-LD pool => 1,2-diacylglycerol-LD-PE pool + em3gacpail heparan sulfate in the system. HMR_8393, no gene assigned.
- em3gacpail heparan sulfate + PE-LD pool => 1,2-diacylglycerol-LD-PE pool + emem2gacpail heparan sulfate in the system. HMR 8395, no gene assigned.
- emem2gacpail heparan sulfate + PE-LD pool => 1,2-diacylglycerol-LD-PE pool + gpi heparan sulfate in the system. HMR 8399 (EC 2.7.-.-), no gene assigned.
- glycophosphatidylinositol-(GPI)-anchored-protein-precursor + gpi heparan sulfate => gpi_prot heparan sulfate + gpi_sig in the system. HMR_8404, no gene assigned.
- gpi_prot heparan sulfate + H2O => dgpi_prot heparan sulfate + palmitate in the system. HMR_8405 (EC 3.1.-.-), no gene assigned.
- em3gacpail heparan sulfate + PE-LD pool => 1,2-diacylglycerol-LD-PE pool + em2emgacpail heparan sulfate in the system. HMR 8397 (EC 2.7.-.-), no gene assigned.
- dolichyl-phosphate-D-mannose + em2emgacpail heparan sulfate => dolichyl-phosphate + mem2emgacpail heparan sulfate in the system. HMR_8390 (EC 2.4.1.-), no gene assigned.
- glycophosphatidylinositol-(GPI)-anchored-protein-precursor + mem2emgacpail heparan sulfate => gpi_sig + mem2emgacpail_prot heparan sulfate in the system. HMR_8407, no gene assigned.
- em2emgacpail heparan sulfate + PE-LD pool => 1,2-diacylglycerol-LD-PE pool + gpi heparan sulfate in the system. HMR_8398, no gene assigned.
- em2emgacpail heparan sulfate + glycophosphatidylinositol-(GPI)-anchored-protein-precursor => em2emgacpail_prot heparan sulfate + gpi_sig in the system. HMR_8402, no gene assigned.
- em2emgacpail_prot heparan sulfate + H2O => dem2emgacpail_prot heparan sulfate + palmitate in the system. HMR_8403 (EC 3.1.-.-), no gene assigned.
- m3gacpail heparan sulfate + PE-LD pool => 1,2-diacylglycerol-LD-PE pool + m2emgacpail heparan sulfate in the system. HMR_8394 (EC 2.7.-.-), no gene assigned.
- dolichyl-phosphate-D-mannose + m2emgacpail heparan sulfate => dolichyl-phosphate + m3emgacpail heparan sulfate in the system. HMR_8389 (EC 2.4.1.-), no gene assigned.
- m3emgacpail heparan sulfate + PE-LD pool => 1,2-diacylglycerol-LD-PE pool + mem2emgacpail heparan sulfate in the system. HMR_8401, no gene assigned.
- m2emgacpail heparan sulfate + PE-LD pool => 1,2-diacylglycerol-LD-PE pool + em2emgacpail heparan sulfate in the system. HMR_8396, no gene assigned.
- glycophosphatidylinositol-(GPI)-anchored-protein-precursor + m3gacpail heparan sulfate => gpi_sig + m3gacpail_prot heparan sulfate in the system. HMR_8406, no gene assigned.
- m2gacpail heparan sulfate + PE-LD pool => 1,2-diacylglycerol-LD-PE pool + memgacpail heparan sulfate in the system. HMR_8392 (EC 2.7.-.-), no gene assigned.
- dolichyl-phosphate-D-mannose + memgacpail heparan sulfate => dolichyl-phosphate + m2emgacpail heparan sulfate in the system. HMR_8388 (EC 2.4.1.-), no gene assigned.
- mgacpail heparan sulfate + PE-LD pool => 1,2-diacylglycerol-LD-PE pool + emgacpail heparan sulfate in the system. HMR_8391 (EC 2.7.-.-), no gene assigned.
- dolichyl-phosphate-D-mannose + emgacpail heparan sulfate => dolichyl-phosphate + memgacpail heparan sulfate in the system. HMR_8387 (EC 2.4.1.-), no gene assigned.